Reactions with no subsystem in an organism or community that the file does not name (part 7 of 8)
Subsystem of bin_026 (David-Lee86/min-com-choc), a genome-scale metabolic model of an organism or community that the file does not name. It holds 1133 reactions and 1673 genes.

- keto-L-sorbose <-> L-sorbopyranose in the cytosol. RXN-14811, no gene assigned.
- an (S)-2-halocarboxylate + H2O -> a (2R)-2-hydroxyfatty acid + a halide anion + H+ in the cytosol. (R,S)-2-haloacid dehalogenase (configuration-inverting), encoded by (bin_026_contig470_168_701_+) or (bin_026_contig234_17163_17858_-).
- S-adenosyl-L-methionine + a guanosine18 in tRNA -> a 2'-O-methylguanosine18 in tRNA + S-adenosyl-L-homocysteine + H+ in the cytosol. tRNA (uracil-2'-O-)-methyltransferase, encoded by (bin_026_contig443_2671_2943_-) or (bin_026_contig61_1283_1564_-) or (bin_026_contig443_3014_3382_-) or (bin_026_contig61_841_1401_-).
- an L-phenylalanyl-[tRNAPhe] + an N-terminal arginyl-[protein] -> L-phenylalanyl-L-arginyl-[protein] + a tRNAPhe + H+ in the cytosol. RXN-17847, encoded by bin_026_contig34_4512_5114_-.
- a peptidoglycan + H2O -> a deacetylated peptidoglycan + acetate in the cytosol. BC1960, encoded by (bin_026_contig82_1_198_-) or (bin_026_contig354_1_375_+).
- an L-phenylalanyl-[tRNAPhe] + an N-terminal L-lysyl-[protein] -> L-phenylalanyl-L-lysyl-[protein] + a tRNAPhe + H+ in the cytosol. RXN-17848, encoded by bin_026_contig34_4512_5114_-.
- 2,3-dihydroxybenzoate + a holo-[EntB aryl-carrier protein] + ATP -> a 2,3-dihydroxybenzoyl-[EntB aryl-carrier protein] + AMP + diphosphate in the cytosol. RXN-19445, encoded by (bin_026_contig109_4474_4704_-) or (bin_026_contig109_4876_6096_-).
- H2O + a purine ribonucleoside -> D-ribofuranose + a purine base in the cytosol. purine nucleosidase, encoded by (bin_026_contig324_11671_12174_-) or (bin_026_contig53_16919_17206_-) or (bin_026_contig324_11219_11590_-) or (bin_026_contig143_3707_3961_+) or (bin_026_contig53_16519_16692_-) or (bin_026_contig459_7379_7636_+) or (bin_026_contig143_3260_3676_+) or (bin_026_contig324_10135_11217_-).
- a dipeptide with a C-terminal L-proline + H2O -> a proteinogenic amino acid + L-proline in the cytosol. X-Pro dipeptidase, encoded by (bin_026_contig353_9911_10099_-) or (bin_026_contig442_7663_8883_+).
- L-proline <-> D-proline in the cytosol. L-Proline racemase, encoded by (bin_026_contig397_7126_7395_+) or (bin_026_contig397_6607_7014_+).
- D-proline + a ubiquinone -> 1-pyrroline-2-carboxylate + a ubiquinol + H+ in the cytosol. RXN-11196, encoded by (bin_026_contig397_3897_4991_+) or (bin_026_contig379_2578_3630_-) or (bin_026_contig379_3645_3830_-).
- 2 a ubiquinol [cytosol] + dioxygen [cytosol] + 8 H+ [cytosol] -> 2 a ubiquinone [cytosol] + 8 H+ [extracellular] + 2 H2O [cytosol]. RXN-21817, encoded by (bin_026_contig399_1399_1707_-) or (bin_026_contig399_155_511_-) or (bin_026_contig399_2300_2566_-) or (bin_026_contig399_2962_3561_-) or (bin_026_contig399_1170_1355_-) or (bin_026_contig399_1574_2101_-) or (bin_026_contig399_2641_2769_-) or (bin_026_contig399_1014_1166_-).
- a ubiquinone + (S)-dihydroorotate -> a ubiquinol + orotate in the cytosol. dihydroorotate dehydrogenase, encoded by (bin_026_contig325_5764_5943_-) or (bin_026_contig325_5162_5698_-).
- orotate + 2 H+ + 2 e- -> (S)-dihydroorotate in the cytosol. RXN0-6490, no gene assigned.
- (S)-dihydroorotate + a menaquinone -> orotate + a menaquinol in the cytosol. RXN0-6554, encoded by (bin_026_contig325_5764_5943_-) or (bin_026_contig325_5162_5698_-).
- pyridine-N-oxide [extracellular] + a menaquinol [cytosol] -> pyridine [extracellular] + H2O [extracellular] + H+ [extracellular] + a menaquinone [cytosol]. RXN-20076, encoded by (bin_026_contig435_4912_5142_-) or (bin_026_contig435_5831_6151_-) or (bin_026_contig435_5356_5856_-) or (bin_026_contig435_4739_4903_-) or (bin_026_contig55_27895_28596_+) or (bin_026_contig435_6139_6774_-) or (bin_026_contig55_28614_30329_+).
- a menaquinone + 2 H+ + 2 e- -> a menaquinol in the cytosol. TRANS-RXN0-234, no gene assigned.
- 2 a menaquinol [cytosol] + 4 H+ [cytosol] + dioxygen [cytosol] -> 2 a menaquinone [cytosol] + 4 H+ [extracellular] + 2 H2O [cytosol]. cytochrome aa3-600 oxidase, encoded by (bin_026_contig225_4420_4608_+) or (bin_026_contig225_4553_4813_+) or (bin_026_contig225_5988_6134_+) or (bin_026_contig225_5760_5948_+) or (bin_026_contig225_3923_4339_+) or (bin_026_contig225_3238_3891_+) or (bin_026_contig225_4829_5563_+) or (bin_026_contig225_5572_5724_+).
- a menaquinone [cytosol] + 2 H+ [extracellular] + 2 e- [cytosol] -> a menaquinol [cytosol]. TRANS-RXN0-234, no gene assigned.
- a menaquinol [cytosol] + nitrate [extracellular] -> a menaquinone [cytosol] + nitrite [extracellular] + H2O [extracellular]. RXN-16471, encoded by bin_026_contig342_1_378_-.
- nitrite + 8 H+ + 6 a reduced c-type cytochrome -> ammonium + 2 H2O + 6 an oxidized c-type cytochrome in the extracellular. nitrite reductase (cytochrome, ammonia-forming), encoded by (bin_026_contig57_7866_8129_-) or (bin_026_contig57_8146_9279_-) or (bin_026_contig57_9285_9578_-).
- an oxidized c-type cytochrome [extracellular] + e- [cytosol] -> a reduced c-type cytochrome [extracellular]. RXN-15815, no gene assigned.
- 2 a reduced c-type cytochrome + 2 nitric oxide + 2 H+ -> nitrous oxide + 2 an oxidized c-type cytochrome + H2O in the extracellular. nitric oxide reductase, encoded by (bin_026_contig57_8146_9279_-) or (bin_026_contig57_9285_9578_-).
- nitrite [extracellular] + 8 H+ [extracellular] + 6 e- [cytosol] -> 2 H2O [extracellular] + ammonium [extracellular]. RXN0-6954, no gene assigned.
- nitrite + 6 a reduced [NrfB protein] + 8 H+ -> 2 H2O + 6 an oxidized [NrfB protein] + ammonium in the extracellular. nitrite reductase (cytochrome, ammonia-forming), encoded by (bin_026_contig57_7866_8129_-) or (bin_026_contig57_8146_9279_-) or (bin_026_contig57_9285_9578_-).
- an oxidized [NrfB protein] [extracellular] + e- [cytosol] -> a reduced [NrfB protein] [extracellular]. RXN-18603, no gene assigned.
- a ubiquinol [cytosol] + nitrate [extracellular] -> a ubiquinone [cytosol] + nitrite [extracellular] + H2O [extracellular]. nitrate reductase, encoded by bin_026_contig342_1_378_-.
- a ubiquinone [cytosol] + 2 H+ [extracellular] + 2 e- [cytosol] -> a ubiquinol [cytosol]. RXN0-5244, no gene assigned.
- a ubiquinone + 2 H+ + 2 e- -> a ubiquinol in the cytosol. RXN0-5244, no gene assigned.
- xanthosine + H2O -> D-ribofuranose + xanthine in the cytosol. purine nucleosidase, encoded by (bin_026_contig324_11671_12174_-) or (bin_026_contig53_16919_17206_-) or (bin_026_contig324_11219_11590_-) or (bin_026_contig143_3707_3961_+) or (bin_026_contig53_16519_16692_-) or (bin_026_contig459_7379_7636_+) or (bin_026_contig143_3260_3676_+) or (bin_026_contig324_10135_11217_-).
- 5-carboxymethyl-2-hydroxymuconate -> (3E,5R)-5-carboxy-2-oxohept-3-enedioate in the cytosol. 5-Carboxymethyl-2-hydroxymuconate, encoded by bin_026_contig47_1773_1997_-.
- a protein + ATP + H2O -> 2 a peptide + ADP + phosphate in the cytosol. ATP-dependent HslV-HslU proteinase, encoded by (bin_026_contig280_21890_22108_+) or (bin_026_contig280_22087_22419_+).
- 4-dimethylaminophenylazobenzene + 2 NADPH + 2 H+ -> N,N-dimethyl-1,4-phenylenediamine + aniline + 2 NADP+ in the cytosol. azobenzene reductase, encoded by bin_026_contig279_10315_10755_-.
- a phosphate monoester + H2O -> an alcohol + phosphate in the cytosol. ACID-PHOSPHATASE-RXN, encoded by (bin_026_contig170_8449_9072_+) or (bin_026_contig334_5545_7179_+) or (bin_026_contig308_1449_1757_+) or (bin_026_contig170_7665_8378_+) or (bin_026_contig308_1789_2232_+) or (bin_026_contig308_849_1268_+).
- ethylphosphate + H2O -> phosphate + ethanol in the cytosol. RXN-8748, encoded by (bin_026_contig170_8449_9072_+) or (bin_026_contig334_5545_7179_+) or (bin_026_contig308_1449_1757_+) or (bin_026_contig170_7665_8378_+) or (bin_026_contig308_1789_2232_+) or (bin_026_contig308_849_1268_+).
- ethanol + hydrogen peroxide -> 2 H2O + acetaldehyde in the cytosol. catalase, encoded by (bin_026_contig302_15671_15871_+) or (bin_026_contig371_10449_11492_-) or (bin_026_contig369_5741_6097_-) or (bin_026_contig175_1352_1798_-) or (bin_026_contig175_373_1311_-) or (bin_026_contig445_1169_2521_-) or (bin_026_contig369_5067_5642_-) or (bin_026_contig369_4582_4995_-) or (bin_026_contig369_6088_6726_-).
- a glucosylated glycogenin <-> a glycogen in the cytosol. 1,4-alpha-glucan branching enzyme, encoded by (bin_026_contig278_5575_6369_-) or (bin_026_contig294_1_477_+) or (bin_026_contig278_4470_5516_-) or (bin_026_contig278_4166_4609_-).
- α-amylose -> amylopectin in the cytosol. RXN-14372, encoded by (bin_026_contig278_5575_6369_-) or (bin_026_contig294_1_477_+) or (bin_026_contig278_4470_5516_-) or (bin_026_contig278_4166_4609_-).
- a long-linear α-D-glucan + H2O -> a linear malto-oligosaccharide in the cytosol. alpha-amylase, encoded by (bin_026_contig22_1129_1356_-) or (bin_026_contig77_3152_3325_+) or (bin_026_contig22_1631_2023_-) or (bin_026_contig77_1846_2445_+) or (bin_026_contig22_536_1075_-) or (bin_026_contig22_1364_1504_-) or (bin_026_contig77_2445_3146_+) or (bin_026_contig22_109_357_-).
- an ADP-sugar + H2O <-> AMP + an α-D-aldose 1-phosphate + 2 H+ in the cytosol. ADP-sugar diphosphatase, encoded by (bin_026_contig441_27849_28340_-) or (bin_026_contig441_28349_28540_-).
- ADP-D-ribose + H2O -> AMP + D-ribofuranose 5-phosphate + 2 H+ in the cytosol. ADPribose ribophosphohydrolase, encoded by (bin_026_contig441_27849_28340_-) or (bin_026_contig441_28349_28540_-).
- O-acetyl-L-serine + hydrogen selenide -> L-selenocysteine + acetate + H+ in the cytosol. O3-Acetyl-L-serine acetate-lyase (adding hydrogen sulfide), encoded by (bin_026_contig97_5695_5973_+) or (bin_026_contig321_6837_7046_-) or (bin_026_contig97_11510_12355_-) or (bin_026_contig321_6024_6698_-) or (bin_026_contig97_5096_5689_+).
- a nucleoside cyclic 3',5'-monophosphate + H2O -> a nucleoside 5'-monophosphate + H+ in the cytosol. 3',5'-cyclic-nucleotide phosphodiesterase, encoded by bin_026_contig441_26557_27384_-.
- cyclic-AMP + H2O -> H+ + AMP in the cytosol. Adenosine 3',5'-phosphate 5'-nucleotidohydrolase, encoded by (bin_026_contig340_32591_32926_+) or (bin_026_contig340_32229_32507_+) or (bin_026_contig209_2_406_+) or (bin_026_contig441_26557_27384_-) or (bin_026_contig340_32871_33239_+).
- a double stranded DNA + ATP -> a negatively supercoiled DNA + ADP + phosphate in the cytosol. DNA topoisomerase type II (double strand cut, ATP-hydrolyzing), encoded by (bin_026_contig134_6061_6744_+) or (bin_026_contig441_25041_25922_-) or (bin_026_contig134_6711_7553_+) or (bin_026_contig441_24809_25048_-) or (bin_026_contig427_3_239_+) or (bin_026_contig248_2_178_+) or (bin_026_contig226_7011_7493_-) or (bin_026_contig348_99_479_+) or (bin_026_contig432_103_285_+) or (bin_026_contig441_24025_24819_-) or (bin_026_contig248_274_717_+) or (bin_026_contig134_7541_7693_+) or (bin_026_contig348_599_805_+) or (bin_026_contig134_5771_6046_+) or (bin_026_contig348_850_1215_+) or (bin_026_contig226_7540_8715_-) or (bin_026_contig226_8745_8987_-).
- a negatively supercoiled DNA <-> a relaxed DNA in the cytosol. DNA topoisomerase type I (single strand cut, ATP-independent), encoded by (bin_026_contig134_6061_6744_+) or (bin_026_contig134_6711_7553_+) or (bin_026_contig248_2_178_+) or (bin_026_contig248_274_717_+) or (bin_026_contig134_5771_6046_+) or (bin_026_contig134_7541_7693_+).
- wound RNA + ATP + H2O -> an unwound RNA + ADP + phosphate + H+ in the cytosol. ATP phosphohydrolase (protein-secreting), encoded by (bin_026_contig42_7536_8288_-) or (bin_026_contig186_3298_4044_+) or (bin_026_contig279_12855_13505_+) or (bin_026_contig289_5449_5607_-) or (bin_026_contig279_14715_15128_+) or (bin_026_contig75_2361_2717_+) or (bin_026_contig66_10322_10810_-) or (bin_026_contig186_4241_4897_+) or (bin_026_contig75_358_1368_+) or (bin_026_contig75_3060_3650_+) or (bin_026_contig279_14380_14580_+) or (bin_026_contig66_10140_10298_-) or (bin_026_contig289_4871_5386_-) or (bin_026_contig75_1904_2314_+) or (bin_026_contig163_7620_7934_-) or (bin_026_contig66_9719_10048_-) or (bin_026_contig279_13736_13900_+) or (bin_026_contig163_7153_7509_-) or (bin_026_contig75_3635_4117_+) or (bin_026_contig289_5679_6233_-) or (bin_026_contig289_6181_7170_-) or (bin_026_contig75_1244_1768_+) or (bin_026_contig279_13931_14089_+) or (bin_026_contig279_11380_12390_+) or (bin_026_contig75_2711_3043_+) or (bin_026_contig292_5414_6718_+) or (bin_026_contig279_12452_12991_+).
- H2O + hippurate -> glycine + benzoate in the cytosol. N-Benzoylglycine amidohydrolase, encoded by bin_026_contig347_672_1010_-.
- FAD + a [protein]-L-threonine -> a [protein]-FMN-L-threonine + AMP in the cytosol. RXN-14461, encoded by (bin_026_contig59_5180_5500_+) or (bin_026_contig350_864_1382_-) or (bin_026_contig59_4736_5089_+) or (bin_026_contig59_4550_4711_+) or (bin_026_contig350_1463_1885_-) or (bin_026_contig307_14252_15223_+).
- a protein + H2O -> 2 a peptide + 2 H+ in the cytosol. 3.4.21.92-RXN, encoded by (bin_026_contig321_3_1382_+) or (bin_026_contig227_7984_8337_+) or (bin_026_contig227_8437_9069_+) or (bin_026_contig227_9333_9521_+) or (bin_026_contig227_8939_9343_+).
- a [protein]-L-glutamine + H2O <-> a [protein]-α-L-glutamate + ammonium in the cytosol. destabilase, encoded by (bin_026_contig419_982_1422_-) or (bin_026_contig419_347_865_-).
- S-adenosyl-L-methionine + a [protein]-α-L-glutamate -> S-adenosyl-L-homocysteine + a [protein]-L-glutamate-O5-methyl-ester in the cytosol. CHER-RXN, encoded by (bin_026_contig377_6675_7082_+) or (bin_026_contig419_1422_2312_-).
- a [protein]-L-glutamate-O5-methyl-ester + H2O -> a [protein]-α-L-glutamate + methanol + H+ in the cytosol. CheB methylesterase, encoded by (bin_026_contig419_982_1422_-) or (bin_026_contig419_347_865_-).
- a protein + ATP + 2 H2O -> 2 a peptide + ADP + phosphate + 3 H+ in the cytosol. 3.4.21.92-RXN, encoded by bin_026_contig227_5729_6223_+.
- α-D-Man-(1→2)-α-D-Man-(1→2)-α-D-Man-(1→3)-[α-D-Man-(1→2)-α-D-Man-(1→3)-[α-D-Man-(1→2)-α-D-Man-(1→6)]-α-D-Man-(1→6)]-β-D-Man-(1→4)-β-D-GlcNAc-(1→4)-α-D-glucosaminylamine + 8 H2O -> β-1,4-D-mannopyranosyl-β-1,4-N-acetyl-D-glucosaminyl-β-1,4-N-acetyl-D-glucosaminylamine + 8 α-D-mannopyranose in the cytosol. alpha-mannosidase, encoded by (bin_026_contig225_929_1174_+) or (bin_026_contig225_1_216_+) or (bin_026_contig225_546_755_+).
- p-nitrophenyl-α-D-mannopyranoside + H2O -> 4-nitrophenol + D-Mannose + H+ in the cytosol. alpha-mannosidase, encoded by (bin_026_contig225_929_1174_+) or (bin_026_contig225_1_216_+) or (bin_026_contig225_546_755_+).
- an α-D-mannoside + H2O -> α-D-mannopyranose + a non glycosylated sugar acceptor in the cytosol. alpha-mannosidase, encoded by (bin_026_contig225_929_1174_+) or (bin_026_contig225_1_216_+) or (bin_026_contig225_546_755_+).
- 3-cyanopyridine + H2O -> nicotinamide in the cytosol. 3-cyanopyridine hydratase, encoded by (bin_026_contig278_8041_8718_-) or (bin_026_contig278_8767_9366_-).
- nicotinamide + H2O -> ammonium + nicotinate in the cytosol. Nicotinamide amidohydrolase, encoded by (bin_026_contig134_1118_1552_-) or (bin_026_contig169_12092_12322_-).
- nicotinate + 5-phospho-α-D-ribose 1-diphosphate + ATP + H2O -> β-nicotinate D-ribonucleotide + diphosphate + ADP + phosphate in the cytosol. Nicotinate D-ribonucleotide:pyrophosphate phosphoribosyltransferase, encoded by (bin_026_contig325_9743_10591_+) or (bin_026_contig325_9384_9701_+).
- [glycine cleavage system lipoyl-carrier protein]-L-lysine + ATP + (R)-lipoate -> AMP + diphosphate + a [glycine-cleavage complex H protein] N6-[(R)-lipoyl]-L-lysine + H+ in the cytosol. lipoate--GcvH protein ligase, encoded by (bin_026_contig409_592_1275_+) or (bin_026_contig276_3709_4431_+).
- a [lipoyl-carrier protein]-L-lysine + (R)-lipoate + ATP -> a [lipoyl-carrier protein]-N6-[(R)-lipoyl]-L-lysine + AMP + diphosphate + H+ in the cytosol. lipoate-protein ligase, encoded by (bin_026_contig409_592_1275_+) or (bin_026_contig276_3709_4431_+).
- (S)-1-pyrroline-5-carboxylate + 2 e- + 3 H+ -> L-proline in the cytosol. RXN0-7005, no gene assigned.
- 2 GTP -> cyclic di-3',5'-guanylate + 2 diphosphate in the cytosol. rxn07846, encoded by (bin_026_contig405_1690_3081_+) or (bin_026_contig317_36287_36664_+) or (bin_026_contig8_645_1025_+) or (bin_026_contig317_36582_36947_+) or (bin_026_contig317_36947_37756_+) or (bin_026_contig405_3761_5299_+) or (bin_026_contig8_1009_1446_+) or (bin_026_contig405_3184_3714_+) or (bin_026_contig405_1401_1595_+) or (bin_026_contig405_987_1337_+).
- cyclic di-3',5'-guanylate + H2O -> H+ + 5'-phosphoguanylyl(3'→5')guanosine in the cytosol. cyclic-guanylate-specific phosphodiesterase, encoded by (bin_026_contig363_24315_24593_-) or (bin_026_contig50_3104_3808_+) or (bin_026_contig104_359_808_+) or (bin_026_contig231_3_452_-) or (bin_026_contig50_2806_3120_+) or (bin_026_contig406_2208_2552_-) or (bin_026_contig50_3808_4191_+) or (bin_026_contig406_3299_3805_-) or (bin_026_contig104_1_414_+) or (bin_026_contig363_24607_24759_-) or (bin_026_contig406_2634_3260_-).
- S-adenosyl-L-methionine + a guanine966 in 16S rRNA -> S-adenosyl-L-homocysteine + an N2-methylguanine966 in 16S rRNA + H+ in the cytosol. 16S rRNA (guanine966-N2)-methyltransferase, encoded by bin_026_contig305_47314_47772_-.
- n-butyronitrile + H2O -> butyramide in the cytosol. RXN-14726, encoded by (bin_026_contig278_8041_8718_-) or (bin_026_contig278_8767_9366_-).
- RNase E degradation substrate mRNA + H2O -> an mRNA fragment in the cytosol. RNase E, encoded by (bin_026_contig447_522_1106_-) or (bin_026_contig415_1910_2905_+) or (bin_026_contig415_1_219_+) or (bin_026_contig415_291_1727_+).
- (2Z,4E)-2-hydroxyhexa-2,4-dienedioate <-> (3E)-2-oxohex-3-enedioate in the cytosol. RXN-13120, encoded by (bin_026_contig376_2819_3025_-) or (bin_026_contig346_19231_19677_+).
- 2-hydroxy-2-methylpropanenitrile + H2O -> 2-hydroxyisobutyramide in the cytosol. RXN-17609, encoded by (bin_026_contig278_8041_8718_-) or (bin_026_contig278_8767_9366_-).
- 2-hydroxyisobutyramide + H2O -> 2-hydroxy-2-methylpropanoate + ammonium in the cytosol. RXN-17608, encoded by (bin_026_contig122_3_731_+) or (bin_026_contig362_924_1193_+) or (bin_026_contig278_9441_9647_-) or (bin_026_contig4_2799_3146_+) or (bin_026_contig362_1283_1468_+) or (bin_026_contig4_3136_3429_+) or (bin_026_contig278_9619_9888_-) or (bin_026_contig278_10095_10961_-).
- RNase G degradation substrate mRNA + H2O -> 2 an mRNA fragment in the cytosol. RXN0-6523, encoded by (bin_026_contig447_522_1106_-) or (bin_026_contig415_1910_2905_+) or (bin_026_contig415_1_219_+) or (bin_026_contig415_291_1727_+).
- propionitrile + H2O -> propionamide in the cytosol. RXN-14725, encoded by (bin_026_contig278_8041_8718_-) or (bin_026_contig278_8767_9366_-).
- propionamide + H2O -> propanoate + ammonium in the cytosol. RXN-14727, encoded by (bin_026_contig122_3_731_+) or (bin_026_contig362_924_1193_+) or (bin_026_contig278_9441_9647_-) or (bin_026_contig4_2799_3146_+) or (bin_026_contig362_1283_1468_+) or (bin_026_contig4_3136_3429_+) or (bin_026_contig278_9619_9888_-) or (bin_026_contig278_10095_10961_-).
- (2Z,4Z)-2-chloro-5-hydroxyhexa-2,4-dienedioate <-> (3E)-2-chloro-5-oxohex-3-enedioate in the cytosol. RXN-10245, encoded by (bin_026_contig376_2819_3025_-) or (bin_026_contig346_19231_19677_+).
- a 9S rRNA + 2 H2O -> a 5S rRNA + 2 an rRNA fragment in the cytosol. RXN0-6522, encoded by (bin_026_contig447_522_1106_-) or (bin_026_contig415_1910_2905_+) or (bin_026_contig415_1_219_+) or (bin_026_contig415_291_1727_+).
- Cd2+ [cytosol] + ATP [cytosol] + H2O [cytosol] -> Cd2+ [extracellular] + ADP [cytosol] + phosphate [cytosol] + H+ [cytosol]. cadmium transport out via ABC system, encoded by (bin_026_contig305_43428_43664_-) or (bin_026_contig305_43943_45412_-).
- Zn2+ [cytosol] + ATP [cytosol] + H2O [cytosol] -> Zn2+ [extracellular] + ADP [cytosol] + phosphate [cytosol] + H+ [cytosol]. Zinc (Zn+2) ABC transporter, encoded by (bin_026_contig305_43428_43664_-) or (bin_026_contig305_43943_45412_-).
- RNase E mRNA processing substrate + H2O -> RNase E processing product mRNA + an mRNA fragment in the cytosol. RXN0-6521, encoded by (bin_026_contig447_522_1106_-) or (bin_026_contig415_1910_2905_+) or (bin_026_contig415_1_219_+) or (bin_026_contig415_291_1727_+).
- a β-D-fructofuranoside + H2O -> β-D-fructofuranose + a glycoside in the cytosol. RXN-9985, encoded by (bin_026_contig88_5038_5259_-) or (bin_026_contig88_5350_6027_-) or (bin_026_contig203_3593_4258_+) or (bin_026_contig203_4276_5025_+).
- S-(2-hydroxyacyl)glutathione + H2O -> glutathione + a 2-hydroxy carboxylate + H+ in the cytosol. RXN-7919, encoded by (bin_026_contig63_5922_6104_-) or (bin_026_contig5_14119_14286_+) or (bin_026_contig453_2600_3178_-) or (bin_026_contig63_6172_6330_-) or (bin_026_contig256_5534_5911_+) or (bin_026_contig224_2254_2526_+) or (bin_026_contig5_14267_14539_+).
- a type I plant arabinogalactan + H2O -> (1→4)-β-D-galactotetraose in the cytosol. arabinogalactan 4-beta-D-galactanohydrolase, encoded by (bin_026_contig346_11215_12738_-) or (bin_026_contig357_15022_15657_+) or (bin_026_contig357_15676_16239_+).
- a RNA-DNA hybrid + H2O -> DNA + a nucleoside 5'-monophosphate in the cytosol. RNA*DNA hybrid ribonucleotidohydrolase, encoded by (bin_026_contig63_7176_7595_-) or (bin_026_contig369_12943_13299_+) or (bin_026_contig224_1159_1533_+) or (bin_026_contig5_12089_12715_-) or (bin_026_contig63_7677_7916_+) or (bin_026_contig224_968_1144_+) or (bin_026_contig224_498_965_-) or (bin_026_contig63_8031_8336_+).
- uridine + GTP -> H+ + UMP + GDP in the cytosol. GTP:uridine 5'-phosphotransferase, encoded by (bin_026_contig444_18557_19669_+) or (bin_026_contig273_2083_2250_-) or (bin_026_contig460_11866_12465_-) or (bin_026_contig273_2404_2715_-) or (bin_026_contig91_3878_4708_-).
- cytidine + GTP -> H+ + CMP + GDP in the cytosol. uridine kinase, encoded by (bin_026_contig444_18557_19669_+) or (bin_026_contig273_2083_2250_-) or (bin_026_contig460_11866_12465_-) or (bin_026_contig273_2404_2715_-) or (bin_026_contig91_3878_4708_-).
- cellulose + H2O -> 2 a cellodextrin in the cytosol. 1,4-(1,3,1,4)-beta-D-glucan 4-glucanohydrolase, encoded by (bin_026_contig305_19741_19878_-) or (bin_026_contig305_19059_19748_-).
- 2-O-(α-D-mannosyl)-D-glycerate + H2O -> D-glycerate + α-D-mannopyranose in the cytosol. RXN-14900, encoded by (bin_026_contig225_929_1174_+) or (bin_026_contig225_1_216_+) or (bin_026_contig225_546_755_+).
- D-glycerate + ATP -> H+ + 3-phospho-D-glycerate + ADP in the cytosol. ATP:(R)-glycerate 3-phosphotransferase, encoded by bin_026_contig248_42573_43322_-.
- ADP-α-D-glucose + 3-phospho-D-glycerate -> 2-O-(α-D-glucopyranosyl)-3-phospho-D-glycerate + ADP + H+ in the cytosol. RXN-21298, encoded by (bin_026_contig248_41327_42274_-) or (bin_026_contig248_42120_42542_-).
- a [protein]-L-histidine + 2,3-diphospho-D-glycerate <-> a [protein]-Nπ-phospho-L-histidine + 3-phospho-D-glycerate in the cytosol. RXN-15511, no gene assigned.
- a [protein]-L-histidine + 2,3-diphospho-D-glycerate <-> a [protein]-Nπ-phospho-L-histidine + 2/3-phospho-D-glycerate in the cytosol. RXN-15509, no gene assigned.
- a [protein]-Nπ-phospho-L-histidine + 2/3-phospho-D-glycerate <-> a [protein]-L-histidine + 2,3-diphospho-D-glycerate in the cytosol. RXN-15512, no gene assigned.
- a [protein]-Nπ-phospho-L-histidine + 2-phospho-D-glycerate <-> a [protein]-L-histidine + 2,3-diphospho-D-glycerate in the cytosol. RXN-15510, no gene assigned.
- a [protein]-L-histidine + ATP -> a [protein]-N-phospho-L-histidine + ADP + H+ in the cytosol. 2.7.13.3-RXN, encoded by (bin_026_contig427_5034_5552_-) or (bin_026_contig312_4819_5247_+) or (bin_026_contig97_9342_10226_-) or (bin_026_contig312_5298_6623_+) or (bin_026_contig279_21500_21940_-) or (bin_026_contig427_1209_1736_+) or (bin_026_contig461_3429_3611_-) or (bin_026_contig411_8159_8395_-) or (bin_026_contig373_8496_8660_+) or (bin_026_contig97_10147_10734_-) or (bin_026_contig244_8515_9306_-) or (bin_026_contig195_3139_4221_-) or (bin_026_contig330_1439_3016_-) or (bin_026_contig428_3665_3817_+) or (bin_026_contig298_5799_6023_-) or (bin_026_contig427_353_718_+) or (bin_026_contig195_2507_2809_-) or (bin_026_contig427_3901_4950_-) or (bin_026_contig298_4585_5271_-) or (bin_026_contig279_21017_21490_-) or (bin_026_contig428_3240_3620_+) or (bin_026_contig195_1422_2150_-) or (bin_026_contig276_1269_1694_+) or (bin_026_contig427_2900_3202_+) or (bin_026_contig427_5921_6193_-) or (bin_026_contig373_8981_10129_+) or (bin_026_contig53_11761_12954_+) or (bin_026_contig312_6571_7017_+) or (bin_026_contig258_1336_1923_+) or (bin_026_contig258_664_1203_+) or (bin_026_contig298_5460_5783_-) or (bin_026_contig59_88_1128_-) or (bin_026_contig342_2697_4061_+) or (bin_026_contig427_1699_2790_+) or (bin_026_contig444_4481_5575_+) or (bin_026_contig427_805_1212_+) or (bin_026_contig342_4067_4567_+) or (bin_026_contig278_14657_16375_+) or (bin_026_contig428_2858_3163_+) or (bin_026_contig440_3_920_-) or (bin_026_contig413_6882_7103_-) or (bin_026_contig428_3923_4204_+) or (bin_026_contig279_20521_21036_-) or (bin_026_contig244_9338_10915_-) or (bin_026_contig411_8886_9203_-) or (bin_026_contig277_3390_5102_-) or (bin_026_contig413_7456_8169_-) or (bin_026_contig427_5533_5883_-) or (bin_026_contig413_5990_6862_-) or (bin_026_contig171_4469_5905_+) or (bin_026_contig411_7245_7778_-) or (bin_026_contig287_3833_4651_-) or (bin_026_contig276_1741_2703_+) or (bin_026_contig53_12987_13160_+) or (bin_026_contig287_4558_5553_-) or (bin_026_contig468_2_511_+).
- 2 iron(III)-[N-(2,3-dihydroxybenzoyl)-L-serine] complex + NADPH + 3 H+ -> 2 Fe2+ + 2 N-(2,3-dihydroxybenzoyl)-L-serine + NADP+ in the cytosol. ferric-chelate reductase (NADPH), encoded by (bin_026_contig342_9457_9966_+) or (bin_026_contig342_10004_10147_+).
- coproporphyrin III + Fe2+ -> Fe-coproporphyrin III + 2 H+ in the cytosol. RXN-17518, encoded by (bin_026_contig171_11795_11995_+) or (bin_026_contig145_4766_5302_-).
- 2 Fe2+ + hydrogen peroxide + 2 H2O -> 2 [FeO(OH)] monomer + 4 H+ in the cytosol. RXN-15293, no gene assigned.
- 2 Fe2+ + dioxygen + 4 H2O -> 2 [FeO(OH)] monomer + 4 H+ + hydrogen peroxide in the cytosol. RXN-15292, no gene assigned.
- 4 Fe2+ + dioxygen + 6 H2O -> 4 [FeO(OH)] monomer + 8 H+ in the cytosol. RXN-15294, encoded by (bin_026_contig120_5981_6241_+) or (bin_026_contig197_642_863_+) or (bin_026_contig197_314_589_+) or (bin_026_contig120_6291_6473_+).
- 4 Fe2+ + 4 H+ + dioxygen -> 4 Fe3+ + 2 H2O in the cytosol. ferroxidase, encoded by (bin_026_contig120_5981_6241_+) or (bin_026_contig116_2552_2788_+) or (bin_026_contig196_8556_8966_-) or (bin_026_contig197_642_863_+) or (bin_026_contig197_314_589_+) or (bin_026_contig116_2828_3010_+) or (bin_026_contig196_8973_9290_-) or (bin_026_contig196_9274_9507_-) or (bin_026_contig120_6291_6473_+).
- 2 iron(III)-[N-(2,3-dihydroxybenzoyl)-L-serine trimer] complex + NADPH + 11 H+ -> 2 Fe2+ + 2 N-(2,3-dihydroxybenzoyl)-L-serine trimer + NADP+ in the cytosol. ferric-chelate reductase (NADPH), encoded by (bin_026_contig342_9457_9966_+) or (bin_026_contig342_10004_10147_+).
- XMP + ammonia + ATP <-> GMP + AMP + diphosphate + H+ in the cytosol. Xanthosine-5'-phosphate:ammonia ligase (AMP-forming), no gene assigned.
- 2 a siderophore-bound Fe(III) + NADPH + H+ -> 2 Fe2+ + 2 a siderophore + NADP+ in the cytosol. ferric-chelate reductase (NADPH), encoded by (bin_026_contig342_9457_9966_+) or (bin_026_contig342_10004_10147_+).
- 2 Cu2+ + NADPH -> 2 Cu+ + NADP+ + H+ in the cytosol. ferric-chelate reductase (NADPH), encoded by (bin_026_contig342_9457_9966_+) or (bin_026_contig342_10004_10147_+).
- Cu+ [cytosol] + ATP [cytosol] + H2O [cytosol] -> Cu+ [extracellular] + ADP [cytosol] + phosphate [cytosol] + H+ [cytosol]. RXN-14455, encoded by (bin_026_contig35_4842_5111_-) or (bin_026_contig35_5675_6220_-) or (bin_026_contig35_7144_7428_-) or (bin_026_contig35_6975_7139_-) or (bin_026_contig35_6241_6873_-) or (bin_026_contig35_5178_5675_-).
- 2 a siderophore-bound Fe(III) + NADPH -> 2 a siderophore-bound Fe(II) + NADP+ + H+ in the cytosol. RXN-20767, no gene assigned.
- 2-keto-L-gulonate + NADP+ <-> 2,5-didehydro-D-gluconate + NADPH + H+ in the cytosol. 2-dehydro-L-idonate:NADP+ 5-oxidoreductase, encoded by (bin_026_contig224_9081_9341_-) or (bin_026_contig441_6484_7311_+) or (bin_026_contig224_8381_9025_-) or (bin_026_contig63_1901_2134_+) or (bin_026_contig63_1452_1904_+).
- 3-deoxy-D-arabino-heptulosonate 7-phosphate -> 3-deoxy-D-arabino-heptulopyranuronate 7-phosphate in the cytosol. RXN-20673, no gene assigned.
- 3-deoxy-D-arabino-heptulopyranuronate 7-phosphate -> 3-dehydroquinate + phosphate in the cytosol. RXN-20674, no gene assigned.
- an apo-AsbD acyl-carrier protein + CoA <-> adenosine 3',5'-bisphosphate + a holo-[AsbD acyl-carrier protein] + H+ in the cytosol. holo-[acyl-carrier-protein] synthase, encoded by (bin_026_contig26_1649_2014_+) or (bin_026_contig71_5424_6071_-) or (bin_026_contig431_3163_3339_+) or (bin_026_contig78_142_522_-) or (bin_026_contig431_3505_3789_+) or (bin_026_contig412_10669_10866_+) or (bin_026_contig71_5225_5482_-) or (bin_026_contig412_10124_10663_+).
- an apo-[VibB aryl-carrier protein] + CoA <-> a holo-[VibB aryl-carrier protein] + adenosine 3',5'-bisphosphate + H+ in the cytosol. holo-[acyl-carrier-protein] synthase, encoded by (bin_026_contig26_1649_2014_+) or (bin_026_contig71_5424_6071_-) or (bin_026_contig431_3163_3339_+) or (bin_026_contig78_142_522_-) or (bin_026_contig431_3505_3789_+) or (bin_026_contig412_10669_10866_+) or (bin_026_contig71_5225_5482_-) or (bin_026_contig412_10124_10663_+).
- adenosine 3',5'-bisphosphate + H2O -> phosphate + AMP in the cytosol. Adenosine 3',5'-bisphosphate 3'(2')-phosphohydrolase, encoded by (bin_026_contig70_5694_5972_-) or (bin_026_contig70_5269_5631_-).
- 2,3-dihydroxybenzoate + a holo-[VibB aryl-carrier protein] + ATP -> a 2,3-dihydroxybenzoyl-[VibB] + AMP + diphosphate in the cytosol. RXN-19448, encoded by (bin_026_contig109_4474_4704_-) or (bin_026_contig109_4876_6096_-).
- (2,3-dihydroxybenzoyl)adenylate + a holo-[VibB aryl-carrier protein] <-> a 2,3-dihydroxybenzoyl-[VibB] + AMP + H+ in the cytosol. RXN-10991, no gene assigned.
- an apo-[LYS2 L-2-aminoadipyl-carrier-protein] + CoA -> adenosine 3',5'-bisphosphate + a holo-[LYS2 L-2-aminoadipyl-carrier-protein] + H+ in the cytosol. holo-[acyl-carrier-protein] synthase, encoded by (bin_026_contig26_1649_2014_+) or (bin_026_contig71_5424_6071_-) or (bin_026_contig431_3163_3339_+) or (bin_026_contig78_142_522_-) or (bin_026_contig431_3505_3789_+) or (bin_026_contig412_10669_10866_+) or (bin_026_contig71_5225_5482_-) or (bin_026_contig412_10124_10663_+).
- chorismate + ammonia + H+ -> (2S)-2-amino-4-deoxy-chorismate + H2O in the cytosol. RXN-22711, no gene assigned.
- (2S)-2-amino-4-deoxy-chorismate -> anthranilate + pyruvate + H+ in the cytosol. RXN-22729, no gene assigned.
- an apo-[aryl-carrier protein] + CoA -> adenosine 3',5'-bisphosphate + a holo-[aryl-carrier protein] + H+ in the cytosol. holo-[acyl-carrier-protein] synthase, encoded by (bin_026_contig26_1649_2014_+) or (bin_026_contig71_5424_6071_-) or (bin_026_contig431_3163_3339_+) or (bin_026_contig78_142_522_-) or (bin_026_contig431_3505_3789_+) or (bin_026_contig412_10669_10866_+) or (bin_026_contig71_5225_5482_-) or (bin_026_contig412_10124_10663_+).
- an apo [peptidyl-carrier protein] + CoA -> adenosine 3',5'-bisphosphate + a holo [peptidyl-carrier protein] + H+ in the cytosol. holo-[acyl-carrier-protein] synthase, encoded by (bin_026_contig26_1649_2014_+) or (bin_026_contig71_5424_6071_-) or (bin_026_contig431_3163_3339_+) or (bin_026_contig78_142_522_-) or (bin_026_contig431_3505_3789_+) or (bin_026_contig412_10669_10866_+) or (bin_026_contig71_5225_5482_-) or (bin_026_contig412_10124_10663_+).
- γ-L-glutamyl 5-phosphate -> 5-oxo-L-proline + phosphate + H+ in the cytosol. RXN-19022, no gene assigned.
- dihydrogen phosphate <-> phosphate + H+ in the cytosol. RXN-22388, no gene assigned.
- leukotriene D4 + H2O -> glycine + leukotriene E4 in the cytosol. LTD4 dipeptidase, encoded by (bin_026_contig37_2153_3130_+) or (bin_026_contig156_3153_3737_+).
- an aliphatic aldoxime -> an aliphatic nitrile + H2O in the cytosol. OxdA, encoded by (bin_026_contig278_12081_13157_-) or (bin_026_contig324_2776_3006_-) or (bin_026_contig324_3254_3823_-).
- an aliphatic nitrile + H2O -> a primary aliphatic amide in the cytosol. 3-cyanopyridine hydratase, encoded by (bin_026_contig278_8041_8718_-) or (bin_026_contig278_8767_9366_-).
- 4 H+ [cytosol] -> 4 H+ [extracellular]. vectoral H+ export, no gene assigned.
- S-adenosyl-L-methionine + a [protein]-L-β-isoaspartate -> S-adenosyl-L-homocysteine + a protein L-β-isoaspartate α-methyl ester in the cytosol. D-aspartyl/L-isoaspartyl methyltransferase, encoded by bin_026_contig221_2212_2745_-.
- 2 S-adenosyl-L-methionine + uroporphyrinogen-III -> 2 S-adenosyl-L-homocysteine + precorrin-2 + H+ in the cytosol. S-Adenosyl-L-methionine:uroporphyrin-III C-methyltransferase, encoded by (bin_026_contig344_5583_5873_-) or (bin_026_contig304_18931_19446_-) or (bin_026_contig41_2_592_+) or (bin_026_contig344_5945_6709_-) or (bin_026_contig304_18068_18934_-).
- NAD+ + H+ + 2 e- -> NADH in the cytosol. RXN0-5248, no gene assigned.
- nitrate [extracellular] + 2 e- [cytosol] + 2 H+ [extracellular] -> nitrite [extracellular] + H2O [extracellular]. RXN0-6370, no gene assigned.
- H2O + 2-phosphoglycolate -> glycolate + phosphate in the cytosol. 2-Phosphoglycolate phosphohydrolase, encoded by bin_026_contig304_11392_11592_+.
- L-tartrate -> oxaloacetate + H2O in the cytosol. (R,R)-Tartrate hydro-lyase, encoded by bin_026_contig220_555_734_-.
- a peptide with an N-terminal Xaa-L-proline + H2O -> a proteinogenic amino acid + a peptide with an N-terminal L-proline + H+ in the cytosol. 3.4.11.1-RXN, encoded by (bin_026_contig341_18568_18765_+) or (bin_026_contig341_18051_18560_+) or (bin_026_contig341_17436_17942_+).
- dihomo γ-linolenoyl-CoA + H2O -> di-homo-γ-linolenate + CoA + H+ in the cytosol. palmitoyl-CoA hydrolase, encoded by bin_026_contig302_9294_9788_+.
- (2S)-ethylmalonyl-CoA <-> (2R)-ethylmalonyl-CoA in the cytosol. (2S)-ethylmalonyl-CoA epimerase, encoded by bin_026_contig341_12543_12938_-.
- phosphoribulosylformimino-AICAR-phosphate + ammonia -> D-erythro-1-(imidazol-4-yl)-glycerol 3-phosphate + 5-amino-1-(5-phospho-D-ribosyl)imidazole-4-carboxamide + H2O in the cytosol. RXN-17900, no gene assigned.
- (5Z,8Z,11Z,14Z,17Z)-icosapentaenoyl-CoA + H2O -> (5Z,8Z,11Z,14Z,17Z)-icosapentaenoate + CoA + H+ in the cytosol. palmitoyl-CoA hydrolase, encoded by bin_026_contig302_9294_9788_+.
- (R)-methylmalonyl-CoA <-> (S)-methylmalonyl-CoA in the cytosol. (R)-2-Methyl-3-oxopropanoyl-CoA 2-epimerase, encoded by bin_026_contig341_12543_12938_-.
- ATP [cytosol] + sulfate [extracellular] + H2O [cytosol] -> ADP [cytosol] + sulfate [cytosol] + phosphate [cytosol] + H+ [cytosol]. Sulfate-ABC transport, encoded by (bin_026_contig164_3350_3562_+) or (bin_026_contig132_4293_5270_+) or (bin_026_contig164_2971_3111_+) or (bin_026_contig474_2010_3110_+) or (bin_026_contig474_1361_2245_+).
- ATP [cytosol] + L-arginine [extracellular] + H2O [cytosol] -> ADP [cytosol] + phosphate [cytosol] + L-arginine [cytosol] + H+ [cytosol]. ATPase-coupled polar amino acid-transporter, encoded by (bin_026_contig107_4158_4463_+) or (bin_026_contig347_6936_7343_-) or (bin_026_contig83_12341_12790_-) or (bin_026_contig107_3810_4097_+) or (bin_026_contig388_253_1014_-) or (bin_026_contig49_1079_1837_+) or (bin_026_contig452_3361_3645_+) or (bin_026_contig452_2972_3364_+) or (bin_026_contig346_9136_9555_+) or (bin_026_contig346_9552_9818_+) or (bin_026_contig107_3542_3772_+) or (bin_026_contig284_15037_15660_+) or (bin_026_contig393_8316_8951_-) or (bin_026_contig322_20454_20918_-) or (bin_026_contig318_6994_7788_-) or (bin_026_contig83_12760_13068_-) or (bin_026_contig397_666_1397_+) or (bin_026_contig452_5940_6575_-) or (bin_026_contig322_20176_20457_-).
- ATP [cytosol] + thiosulfate [extracellular] + H2O [cytosol] -> ADP [cytosol] + phosphate [cytosol] + thiosulfate [cytosol] + H+ [cytosol]. Thiosulfate-ABC transport, encoded by (bin_026_contig164_3350_3562_+) or (bin_026_contig132_4293_5270_+) or (bin_026_contig164_2971_3111_+) or (bin_026_contig474_2010_3110_+) or (bin_026_contig474_1361_2245_+).